Butanoate metabolism in Fusobacterium necrophorum (metagenomic species pangenome msp_0574c)
Subsystem of Gut microbiome atlas model msp_0574c, a genome-scale metabolic model of Fusobacterium necrophorum (metagenomic species pangenome msp_0574c). It holds 9 reactions.
The model file names no subsystems; reactions are grouped by the subsystem or pathway that their identifiers have in BiGG, VMH, KEGG or MetaCyc, so a group may be only a fragment of its pathway.

1. Butanoyl-CoA:orthophosphate butanoyltransferase (rxn00871), EC 2.3.1.19
   Phosphate + H+ + Butyryl-CoA <-> CoA + Butanoylphosphate  (cytosol)

2. 4-Hydroxybutanoate:NAD+ oxidoreductase (rxn01201), EC 1.1.1.61
   NADH + H+ + 4-Oxobutanoate -> NAD + 4-Hydroxybutanoate  (cytosol)

3. acetyl-CoA: 4-hydroxybutanoate CoA transferase (rxn03641), EC 2.8.3.-
   Acetyl-CoA + 4-Hydroxybutanoate <-> Acetate + 4-Hydroxybutyryl-CoA  (cytosol)

4. Butanoyl-CoA:acetate CoA-transferase (rxn00875), EC 2.8.3.8
   Acetate + Butyryl-CoA -> Acetyl-CoA + Butyrate  (cytosol)

5. (E)-Glutaconate CoA-transferase (rxn02810), EC 2.8.3.12
   Acetyl-CoA + 2-Hydroxyglutarate <-> Acetate + 2-Hydroxyglutaryl-CoA  (cytosol)

6. 4-hydroxybutyryl-CoA dehydratase (rxn03642), EC 4.2.1.120
   4-Hydroxybutyryl-CoA <-> H2O + 3-Butenoyl-CoA  (cytosol)

7. Vinylacetyl-CoA delta3-delta2-isomerase (rxn02171), EC 5.3.3.3
   3-Butenoyl-CoA <-> Crotonyl-CoA  (cytosol)

8. rxn02527, EC 1.1.1.-
   NADH + H+ + Butanal -> NAD + n-Butanol  (cytosol)

9. rxn02528, EC 1.1.1.-
   NADPH + H+ + Butanal <-> NADP + n-Butanol  (cytosol)